# Carbapenem biosynthesis - Xanthomonas oryzae pv. oryzae KACC 10331
KEGG pathway xoo00332
Organism: Xanthomonas oryzae pv. oryzae KACC 10331 (Prokaryotes > Bacteria > other Gammaproteobacteria > Xanthomonas)
Derived from the reference map by orthology, which does not show that the pathway is active here.
Class: Metabolism > Biosynthesis of other secondary metabolites

[Reactions]
  L-Glutamate => L-Glutamyl 5-phosphate. ATP + L-Glutamate <=> ADP + L-Glutamyl 5-phosphate (R00239, EC 2.7.2.11). Catalysed by glutamate 5-kinase: proB (XOO2666).
  L-Glutamyl 5-phosphate => L-Glutamate 5-semialdehyde. L-Glutamate 5-semialdehyde + Orthophosphate + NADP+ <=> L-Glutamyl 5-phosphate + NADPH + H+ (R03313, EC 1.2.1.41). Catalysed by glutamate-5-semialdehyde dehydrogenase: proA (XOO2665).
